Reactions with no subsystem in Komagataella phaffii GS115 (part 73 of 129)
Subsystem of modelPP_Amylase (edkerk/pcSecYeastSpecies), a genome-scale metabolic model of Komagataella phaffii GS115. It holds 18092 reactions and 849 genes.

12831. PAS_chr3_0022_OG_M1_ERNG_FLII_NG_Rot2p_complex ER Glycan trimming II (PAS_chr3_0022_ERNG_FLII_NG_sec_Rot2p_complex)
   2 H2O + PAS_chr3_0022_OG_M1_G2M9 -> 2 D-Glucose + PAS_chr3_0022_OG_M1_G1M9  (endoplasmic reticulum)

12832. PAS_chr3_0022_OG_M1_ERNG_FLIII_NG_Rot2p_complex ER Glycan trimming III (PAS_chr3_0022_ERNG_FLIII_NG_sec_Rot2p_complex)
   2 H2O + PAS_chr3_0022_OG_M1_G1M9 -> 2 D-Glucose + PAS_chr3_0022_OG_M1_M9  (endoplasmic reticulum)

12833. PAS_chr3_0022_OG_M1_ERNG_FLIV_NG_Mns1p_complex ER demanosylation I (PAS_chr3_0022_ERNG_FLIV_NG_sec_Mns1p_complex)
   2 H2O + PAS_chr3_0022_OG_M1_M9 -> 2 D-Mannose + PAS_chr3_0022_OG_M1_M8  (endoplasmic reticulum)

12834. PAS_chr3_0022_OG_M1_M8_COPII_TransM_ERGL1B_sec_Sec12p_Sar1p_Sec23p_Sec24p_Bet1p_Bos1p_complex Pre budding complex forming for soluble proteins (PAS_chr3_0022_COPII_TransM_ERGL1B_sec_Sec12p_Sar1p_Sec23p_Sec24p_Bet1p_Bos1p_complex)
   H2O + GTP + PAS_chr3_0022_OG_M1_M8 -> Phosphate + H+ + GDP + PAS_chr3_0022_OG_M1_M8_COP_coated  (endoplasmic reticulum)

12835. PAS_chr3_0022_OG_M1_M8_COPII_TransM_ERGL1B_sec_Sec12p_Sar1p_Shl23p_Lst1p_Bet1p_Bos1p_complex Pre budding complex forming for soluble proteins (PAS_chr3_0022_COPII_TransM_ERGL1B_sec_Sec12p_Sar1p_Shl23p_Lst1p_Bet1p_Bos1p_complex)
   H2O + GTP + PAS_chr3_0022_OG_M1_M8 -> Phosphate + H+ + GDP + PAS_chr3_0022_OG_M1_M8_COP_coated  (endoplasmic reticulum)

12836. PAS chr3 0022 OG M1 M9 ERAD misfold sec Kar2p complex (PAS_chr3_0022_misfold_ERAD_sec_Kar2p_complex)
   15 ATP + 15 H2O + PAS_chr3_0022_OG_M1_M9 -> 15 ADP + 15 Phosphate + 15 H+ + PAS_chr3_0022_OG_M1_M9_misf  (endoplasmic reticulum)

12837. PAS chr3 0022 OG M1 M9 ERAD2B (PAS_chr3_0022_ERAD2B)
   PAS_chr3_0022_OG_M1_M9_misf -> PAS_chr3_0022_OG_M1_M9_misf_G1  (endoplasmic reticulum)

12838. PAS_chr3_0022_OG_M1_M9_ER demanosylation_s_ERAD3A_sec_Mns1p_complex (PAS_chr3_0022_ERAD3A_sec_Mns1p_complex)
   2 H2O + PAS_chr3_0022_OG_M1_M9_misf_G1 -> 2 D-Mannose + PAS_chr3_0022_OG_M1_M9_misf_G2  (endoplasmic reticulum)

12839. PAS_chr3_0022_OG_M1_M9_ERNG_FL_NG_Htm1p_Pdi1P complex ER demanosylation (PAS_chr3_0022_ERAD4A_sec_Mnl1p_Pdi1p_complex)
   2 H2O + PAS_chr3_0022_OG_M1_M9_misf_G2 -> 2 D-Mannose + PAS_chr3_0022_OG_M1_M9_misf_G3  (endoplasmic reticulum)

12840. PAS chr3 0022 OG M1 M9 GPImisfoldII (PAS_chr3_0022_ERAD5B)
   PAS_chr3_0022_OG_M1_M9_misf_G3 -> PAS_chr3_0022_OG_M1_M9_misf_G4  (endoplasmic reticulum)

12841. PAS_chr3_0022_OG_M1_M9_Survaliancecplx formation of misfoled protein_Yos9p_Hrd3p_Hrd1p_Usa1p_Der1p (PAS_chr3_0022_ERADL_sec_Ubc6p_Ubc7p_Yos9p_Hrd1p_Hrd3p_Der1p_Usa1p_complex)
   PAS_chr3_0022_OG_M1_M9_misf_G4 -> PAS_chr3_0022_OG_M1_M9_misf_G5  (endoplasmic reticulum)

12842. PAS chr3 0022 OG M1 M9 cycle accumulation (PAS_chr3_0022_cycle_accumulation)
   PAS_chr3_0022_OG_M1_M9_misf -> PAS_chr3_0022_OG_M1_M9_misf2  (endoplasmic reticulum)

12843. PAS chr3 0022 OG M1 M9 cycle accumulation sec acc kar2p complex (PAS_chr3_0022_cycle_accumulation_sec_acc_Kar2p_complex)
   150 ATP + 150 H2O + PAS_chr3_0022_OG_M1_M9_misf2 -> 150 ADP + 150 Phosphate + 150 H+ + PAS_chr3_0022_OG_M1_M9_misfolding_acc  (endoplasmic reticulum)

12844. PAS_chr3_0024_Post_translation_PSTA_sec_RAC_complex
   PAS_chr3_0024_peptide -> PAS_chr3_0024_translocate_1  (cytoplasm)

12845. PAS_chr3_0024_Post_translation_PSTA_sec_Ssa1_Ydj1_Snl1_complex
   H2O + ATP + PAS_chr3_0024_translocate_1 -> H+ + Phosphate + ADP + PAS_chr3_0024_translocate_2  (cytoplasm)

12846. PAS_chr3_0024_Post_translation_PSTA_sec_SEC61SEC63C_complex
   PAS_chr3_0024_translocate_2 -> PAS_chr3_0024_translocate_3  (cytoplasm)

12847. PAS_chr3_0024_ERNG_NG_OSTC_complex ER N-glycosylation (PAS_chr3_0024_ERNG_NG_sec_OSTC_complex)
   2 (Glc)3(GlcNAc)2(Man)9(PP-Dol)1 + PAS_chr3_0024 -> 2 Dolichyl phosphate + PAS_chr3_0024_G3M9  (endoplasmic reticulum)

12848. PAS_chr3_0024_ERNG_FLI_NG_Cwh41p_complex ER Glycan trimming I (PAS_chr3_0024_ERNG_FLI_NG_sec_Cwh41p_complex)
   2 H2O + PAS_chr3_0024_G3M9 -> 2 D-Glucose + PAS_chr3_0024_G2M9  (endoplasmic reticulum)

12849. PAS_chr3_0024_ERNG_FLII_NG_Rot2p_complex ER Glycan trimming II (PAS_chr3_0024_ERNG_FLII_NG_sec_Rot2p_complex)
   2 H2O + PAS_chr3_0024_G2M9 -> 2 D-Glucose + PAS_chr3_0024_G1M9  (endoplasmic reticulum)

12850. PAS_chr3_0024_ERNG_FLIII_NG_Rot2p_complex ER Glycan trimming III (PAS_chr3_0024_ERNG_FLIII_NG_sec_Rot2p_complex)
   2 H2O + PAS_chr3_0024_G1M9 -> 2 D-Glucose + PAS_chr3_0024_M9  (endoplasmic reticulum)

12851. PAS_chr3_0024_ERNG_FLIV_NG_Mns1p_complex ER demanosylation I (PAS_chr3_0024_ERNG_FLIV_NG_sec_Mns1p_complex)
   2 H2O + PAS_chr3_0024_M9 -> 2 D-Mannose + PAS_chr3_0024_M8  (endoplasmic reticulum)

12852. PAS_chr3_0024_M8_COPII_TransM_ERGL1B_sec_Sec12p_Sar1p_Sec23p_Sec24p_Bet1p_Bos1p_complex Pre budding complex forming for soluble proteins (PAS_chr3_0024_COPII_TransM_ERGL1B_sec_Sec12p_Sar1p_Sec23p_Sec24p_Bet1p_Bos1p_complex)
   H2O + GTP + PAS_chr3_0024_M8 -> Phosphate + H+ + GDP + PAS_chr3_0024_M8_COP_coated  (endoplasmic reticulum)

12853. PAS_chr3_0024_M8_COPII_TransM_ERGL1B_sec_Sec12p_Sar1p_Shl23p_Lst1p_Bet1p_Bos1p_complex Pre budding complex forming for soluble proteins (PAS_chr3_0024_COPII_TransM_ERGL1B_sec_Sec12p_Sar1p_Shl23p_Lst1p_Bet1p_Bos1p_complex)
   H2O + GTP + PAS_chr3_0024_M8 -> Phosphate + H+ + GDP + PAS_chr3_0024_M8_COP_coated  (endoplasmic reticulum)

12854. PAS chr3 0024 M9 ERAD misfold sec Kar2p complex (PAS_chr3_0024_misfold_ERAD_sec_Kar2p_complex)
   17 ATP + 17 H2O + PAS_chr3_0024_M9 -> 17 ADP + 17 Phosphate + 17 H+ + PAS_chr3_0024_M9_misf  (endoplasmic reticulum)

12855. PAS chr3 0024 M9 ERAD2B (PAS_chr3_0024_ERAD2B)
   PAS_chr3_0024_M9_misf -> PAS_chr3_0024_M9_misf_G1  (endoplasmic reticulum)

12856. PAS_chr3_0024_M9_ER demanosylation_s_ERAD3A_sec_Mns1p_complex (PAS_chr3_0024_ERAD3A_sec_Mns1p_complex)
   2 H2O + PAS_chr3_0024_M9_misf_G1 -> 2 D-Mannose + PAS_chr3_0024_M9_misf_G2  (endoplasmic reticulum)

12857. PAS_chr3_0024_M9_ERNG_FL_NG_Htm1p_Pdi1P complex ER demanosylation (PAS_chr3_0024_ERAD4A_sec_Mnl1p_Pdi1p_complex)
   2 H2O + PAS_chr3_0024_M9_misf_G2 -> 2 D-Mannose + PAS_chr3_0024_M9_misf_G3  (endoplasmic reticulum)

12858. PAS chr3 0024 M9 GPImisfoldII (PAS_chr3_0024_ERAD5B)
   PAS_chr3_0024_M9_misf_G3 -> PAS_chr3_0024_M9_misf_G4  (endoplasmic reticulum)

12859. PAS_chr3_0024_M9_Survaliancecplx formation of misfoled protein_Yos9p_Hrd3p_Hrd1p_Usa1p_Der1p (PAS_chr3_0024_ERADL_sec_Ubc6p_Ubc7p_Yos9p_Hrd1p_Hrd3p_Der1p_Usa1p_complex)
   PAS_chr3_0024_M9_misf_G4 -> PAS_chr3_0024_M9_misf_G5  (endoplasmic reticulum)

12860. PAS chr3 0024 M9 cycle accumulation (PAS_chr3_0024_cycle_accumulation)
   PAS_chr3_0024_M9_misf -> PAS_chr3_0024_M9_misf2  (endoplasmic reticulum)

12861. PAS chr3 0024 M9 cycle accumulation sec acc kar2p complex (PAS_chr3_0024_cycle_accumulation_sec_acc_Kar2p_complex)
   170 ATP + 170 H2O + PAS_chr3_0024_M9_misf2 -> 170 ADP + 170 Phosphate + 170 H+ + PAS_chr3_0024_M9_misfolding_acc  (endoplasmic reticulum)

12862. PAS_chr3_0036_Post_translation_PSTA_sec_RAC_complex
   PAS_chr3_0036_peptide -> PAS_chr3_0036_translocate_1  (cytoplasm)

12863. PAS_chr3_0036_Post_translation_PSTA_sec_Ssa1_Ydj1_Snl1_complex
   H2O + ATP + PAS_chr3_0036_translocate_1 -> H+ + Phosphate + ADP + PAS_chr3_0036_translocate_2  (cytoplasm)

12864. PAS_chr3_0036_Post_translation_PSTA_sec_SEC61SEC63C_complex
   PAS_chr3_0036_translocate_2 -> PAS_chr3_0036_translocate_3  (cytoplasm)

12865. PAS_chr3_0036_ERNG_NG_OSTC_complex ER N-glycosylation (PAS_chr3_0036_ERNG_NG_sec_OSTC_complex)
   2 (Glc)3(GlcNAc)2(Man)9(PP-Dol)1 + PAS_chr3_0036 -> 2 Dolichyl phosphate + PAS_chr3_0036_G3M9  (endoplasmic reticulum)

12866. PAS_chr3_0036_ERNG_FLI_NG_Cwh41p_complex ER Glycan trimming I (PAS_chr3_0036_ERNG_FLI_NG_sec_Cwh41p_complex)
   2 H2O + PAS_chr3_0036_G3M9 -> 2 D-Glucose + PAS_chr3_0036_G2M9  (endoplasmic reticulum)

12867. PAS_chr3_0036_ERNG_FLII_NG_Rot2p_complex ER Glycan trimming II (PAS_chr3_0036_ERNG_FLII_NG_sec_Rot2p_complex)
   2 H2O + PAS_chr3_0036_G2M9 -> 2 D-Glucose + PAS_chr3_0036_G1M9  (endoplasmic reticulum)

12868. PAS_chr3_0036_ERNG_FLIII_NG_Rot2p_complex ER Glycan trimming III (PAS_chr3_0036_ERNG_FLIII_NG_sec_Rot2p_complex)
   2 H2O + PAS_chr3_0036_G1M9 -> 2 D-Glucose + PAS_chr3_0036_M9  (endoplasmic reticulum)

12869. PAS_chr3_0036_ERNG_FLIV_NG_Mns1p_complex ER demanosylation I (PAS_chr3_0036_ERNG_FLIV_NG_sec_Mns1p_complex)
   2 H2O + PAS_chr3_0036_M9 -> 2 D-Mannose + PAS_chr3_0036_M8  (endoplasmic reticulum)

12870. PAS_chr3_0036_M8_s_COPII_normal_ERGL1A_sec_Sec12p_Sar1p_Sec23p_Sec24p_Erv29p_Bet1p_Bos1p_complex Pre budding complex forming for soluble proteins (PAS_chr3_0036_COPII_normal_ERGL1A_sec_Sec12p_Sar1p_Sec23p_Sec24p_Erv29p_Bet1p_Bos1p_complex)
   H2O + GTP + PAS_chr3_0036_M8 -> Phosphate + H+ + GDP + PAS_chr3_0036_M8_COP_coated  (endoplasmic reticulum)

12871. PAS_chr3_0036_M8_s_COPII_normal_ERGL1A_sec_Sec12p_Sar1p_Shl23p_Lst1p_Erv29p_Bet1p_Bos1p_complex Pre budding complex forming for soluble proteins (PAS_chr3_0036_COPII_normal_ERGL1A_sec_Sec12p_Sar1p_Shl23p_Lst1p_Erv29p_Bet1p_Bos1p_complex)
   H2O + GTP + PAS_chr3_0036_M8 -> Phosphate + H+ + GDP + PAS_chr3_0036_M8_COP_coated  (endoplasmic reticulum)

12872. PAS chr3 0036 M9 ERAD misfold sec Kar2p complex (PAS_chr3_0036_misfold_ERAD_sec_Kar2p_complex)
   7 ATP + 7 H2O + PAS_chr3_0036_M9 -> 7 ADP + 7 Phosphate + 7 H+ + PAS_chr3_0036_M9_misf  (endoplasmic reticulum)

12873. PAS chr3 0036 M9 ERAD2B (PAS_chr3_0036_ERAD2B)
   PAS_chr3_0036_M9_misf -> PAS_chr3_0036_M9_misf_G1  (endoplasmic reticulum)

12874. PAS_chr3_0036_M9_ER demanosylation_s_ERAD3A_sec_Mns1p_complex (PAS_chr3_0036_ERAD3A_sec_Mns1p_complex)
   2 H2O + PAS_chr3_0036_M9_misf_G1 -> 2 D-Mannose + PAS_chr3_0036_M9_misf_G2  (endoplasmic reticulum)

12875. PAS_chr3_0036_M9_ERNG_FL_NG_Htm1p_Pdi1P complex ER demanosylation (PAS_chr3_0036_ERAD4A_sec_Mnl1p_Pdi1p_complex)
   2 H2O + PAS_chr3_0036_M9_misf_G2 -> 2 D-Mannose + PAS_chr3_0036_M9_misf_G3  (endoplasmic reticulum)

12876. PAS chr3 0036 M9 GPImisfoldII (PAS_chr3_0036_ERAD5B)
   PAS_chr3_0036_M9_misf_G3 -> PAS_chr3_0036_M9_misf_G4  (endoplasmic reticulum)

12877. PAS_chr3_0036_M9_Survaliancecplx formation of misfoled protein_Yos9p_Hrd3p_Hrd1p_Usa1p_Der1p (PAS_chr3_0036_ERADL_sec_Ubc6p_Ubc7p_Yos9p_Hrd1p_Hrd3p_Der1p_Usa1p_complex)
   PAS_chr3_0036_M9_misf_G4 -> PAS_chr3_0036_M9_misf_G5  (endoplasmic reticulum)

12878. PAS chr3 0036 M9 cycle accumulation (PAS_chr3_0036_cycle_accumulation)
   PAS_chr3_0036_M9_misf -> PAS_chr3_0036_M9_misf2  (endoplasmic reticulum)

12879. PAS chr3 0036 M9 cycle accumulation sec acc kar2p complex (PAS_chr3_0036_cycle_accumulation_sec_acc_Kar2p_complex)
   70 ATP + 70 H2O + PAS_chr3_0036_M9_misf2 -> 70 ADP + 70 Phosphate + 70 H+ + PAS_chr3_0036_M9_misfolding_acc  (endoplasmic reticulum)

12880. PAS_chr3_0039 folding into c (PAS_chr3_0039_folding_c)
   PAS_chr3_0039_peptide -> PAS_chr3_0039_folding  (cytoplasm)

12881. PAS_chr3_0039 Misfolding (PAS_chr3_0039_misfold_c)
   PAS_chr3_0039_folding -> PAS_chr3_0039_misfolding  (cytoplasm)

12882. PAS_chr3_0039 Misfolding (PAS_chr3_0039_degradation_misfolding_c)
   PAS_chr3_0039_misfolding -> PAS_chr3_0039_subunit  (cytoplasm)

12883. r_PAS_chr3_0039_subunit_degradation
   487 H2O + 487 ATP + PAS_chr3_0039_subunit -> 487 H+ + 487 Phosphate + 8 L-Glutamine + 24 L-Glutamate + 487 ADP + 9 L-Methionine + 32 L-Serine + 34 L-Alanine + 24 L-Aspartate + 32 Glycine + 16 L-Asparagine + 12 L-Arginine + 4 L-Tryptophan + 9 L-Phenylalanine + 23 L-Lysine + 4 L-Tyrosine + 20 L-Threonine + 2 L-Cysteine + 47 L-Leucine + 3 L-Histidine + 27 L-Valine + 23 L-Proline + 23 L-Isoleucine  (cytoplasm)

12884. PAS_chr3_0040_Post_translation_PSTA_sec_RAC_complex
   PAS_chr3_0040_peptide -> PAS_chr3_0040_translocate_1  (cytoplasm)

12885. PAS_chr3_0040_Post_translation_PSTA_sec_Ssa1_Ydj1_Snl1_complex
   H2O + ATP + PAS_chr3_0040_translocate_1 -> H+ + Phosphate + ADP + PAS_chr3_0040_translocate_2  (cytoplasm)

12886. PAS_chr3_0040_Post_translation_PSTA_sec_SEC61SEC63C_complex
   PAS_chr3_0040_translocate_2 -> PAS_chr3_0040_translocate_3  (cytoplasm)

12887. PAS_chr3_0052 folding into c (PAS_chr3_0052_folding_c)
   PAS_chr3_0052_peptide -> PAS_chr3_0052_folding  (cytoplasm)

12888. PAS_chr3_0052 Misfolding (PAS_chr3_0052_misfold_c)
   PAS_chr3_0052_folding -> PAS_chr3_0052_misfolding  (cytoplasm)

12889. PAS_chr3_0052 Misfolding (PAS_chr3_0052_degradation_misfolding_c)
   PAS_chr3_0052_misfolding -> PAS_chr3_0052_subunit  (cytoplasm)

12890. r_PAS_chr3_0052_subunit_degradation
   416 H2O + 416 ATP + PAS_chr3_0052_subunit -> 416 H+ + 416 Phosphate + 10 L-Glutamine + 13 L-Glutamate + 416 ADP + 7 L-Methionine + 15 L-Serine + 10 L-Alanine + 25 L-Aspartate + 18 Glycine + 30 L-Asparagine + 7 L-Arginine + L-Tryptophan + 20 L-Phenylalanine + 18 L-Lysine + 15 L-Tyrosine + 22 L-Threonine + 4 L-Cysteine + 36 L-Leucine + 8 L-Histidine + 24 L-Valine + 15 L-Proline + 23 L-Isoleucine  (cytoplasm)

12891. PAS_chr3_0053_Post_translation_PSTA_sec_RAC_complex
   PAS_chr3_0053_peptide -> PAS_chr3_0053_translocate_1  (cytoplasm)

12892. PAS_chr3_0053_Post_translation_PSTA_sec_Ssa1_Ydj1_Snl1_complex
   H2O + ATP + PAS_chr3_0053_translocate_1 -> H+ + Phosphate + ADP + PAS_chr3_0053_translocate_2  (cytoplasm)

12893. PAS_chr3_0053_Post_translation_PSTA_sec_SEC61SEC63C_complex
   PAS_chr3_0053_translocate_2 -> PAS_chr3_0053_translocate_3  (cytoplasm)

12894. PAS_chr3_0053_OG_EROG_Pmt2p_Pmt5p_Pmt1p_Pmt6p_Pmt4p_complex ER O-glycosylation (PAS_chr3_0053_OG_EROG_sec_Pmt2p_Pmt5p_Pmt1p_Pmt6p_Pmt4p_complex)
   Dolichyl phosphate D-mannose + PAS_chr3_0053 -> Dolichyl phosphate + PAS_chr3_0053_OG_M1  (endoplasmic reticulum)

12895. PAS_chr3_0053_OG_M1_ERNG_NG_OSTC_complex ER N-glycosylation (PAS_chr3_0053_ERNG_NG_sec_OSTC_complex)
   (Glc)3(GlcNAc)2(Man)9(PP-Dol)1 + PAS_chr3_0053_OG_M1 -> Dolichyl phosphate + PAS_chr3_0053_OG_M1_G3M9  (endoplasmic reticulum)

12896. PAS_chr3_0053_OG_M1_ERNG_FLI_NG_Cwh41p_complex ER Glycan trimming I (PAS_chr3_0053_ERNG_FLI_NG_sec_Cwh41p_complex)
   H2O + PAS_chr3_0053_OG_M1_G3M9 -> D-Glucose + PAS_chr3_0053_OG_M1_G2M9  (endoplasmic reticulum)

12897. PAS_chr3_0053_OG_M1_ERNG_FLII_NG_Rot2p_complex ER Glycan trimming II (PAS_chr3_0053_ERNG_FLII_NG_sec_Rot2p_complex)
   H2O + PAS_chr3_0053_OG_M1_G2M9 -> D-Glucose + PAS_chr3_0053_OG_M1_G1M9  (endoplasmic reticulum)

12898. PAS_chr3_0053_OG_M1_ERNG_FLIII_NG_Rot2p_complex ER Glycan trimming III (PAS_chr3_0053_ERNG_FLIII_NG_sec_Rot2p_complex)
   H2O + PAS_chr3_0053_OG_M1_G1M9 -> D-Glucose + PAS_chr3_0053_OG_M1_M9  (endoplasmic reticulum)

12899. PAS_chr3_0053_OG_M1_ERNG_FLIV_NG_Mns1p_complex ER demanosylation I (PAS_chr3_0053_ERNG_FLIV_NG_sec_Mns1p_complex)
   H2O + PAS_chr3_0053_OG_M1_M9 -> D-Mannose + PAS_chr3_0053_OG_M1_M8  (endoplasmic reticulum)

12900. PAS_chr3_0053_OG_M1_M8_s_COPII_normal_ERGL1A_sec_Sec12p_Sar1p_Sec23p_Sec24p_Erv29p_Bet1p_Bos1p_complex Pre budding complex forming for soluble proteins (PAS_chr3_0053_COPII_normal_ERGL1A_sec_Sec12p_Sar1p_Sec23p_Sec24p_Erv29p_Bet1p_Bos1p_complex)
   H2O + GTP + PAS_chr3_0053_OG_M1_M8 -> Phosphate + H+ + GDP + PAS_chr3_0053_OG_M1_M8_COP_coated  (endoplasmic reticulum)

12901. PAS_chr3_0053_OG_M1_M8_s_COPII_normal_ERGL1A_sec_Sec12p_Sar1p_Shl23p_Lst1p_Erv29p_Bet1p_Bos1p_complex Pre budding complex forming for soluble proteins (PAS_chr3_0053_COPII_normal_ERGL1A_sec_Sec12p_Sar1p_Shl23p_Lst1p_Erv29p_Bet1p_Bos1p_complex)
   H2O + GTP + PAS_chr3_0053_OG_M1_M8 -> Phosphate + H+ + GDP + PAS_chr3_0053_OG_M1_M8_COP_coated  (endoplasmic reticulum)

12902. PAS chr3 0053 OG M1 M9 ERAD misfold sec Kar2p complex (PAS_chr3_0053_misfold_ERAD_sec_Kar2p_complex)
   8 ATP + 8 H2O + PAS_chr3_0053_OG_M1_M9 -> 8 ADP + 8 Phosphate + 8 H+ + PAS_chr3_0053_OG_M1_M9_misf  (endoplasmic reticulum)

12903. PAS chr3 0053 OG M1 M9 ERAD2B (PAS_chr3_0053_ERAD2B)
   PAS_chr3_0053_OG_M1_M9_misf -> PAS_chr3_0053_OG_M1_M9_misf_G1  (endoplasmic reticulum)

12904. PAS_chr3_0053_OG_M1_M9_ER demanosylation_s_ERAD3A_sec_Mns1p_complex (PAS_chr3_0053_ERAD3A_sec_Mns1p_complex)
   H2O + PAS_chr3_0053_OG_M1_M9_misf_G1 -> D-Mannose + PAS_chr3_0053_OG_M1_M9_misf_G2  (endoplasmic reticulum)

12905. PAS_chr3_0053_OG_M1_M9_ERNG_FL_NG_Htm1p_Pdi1P complex ER demanosylation (PAS_chr3_0053_ERAD4A_sec_Mnl1p_Pdi1p_complex)
   H2O + PAS_chr3_0053_OG_M1_M9_misf_G2 -> D-Mannose + PAS_chr3_0053_OG_M1_M9_misf_G3  (endoplasmic reticulum)

12906. PAS chr3 0053 OG M1 M9 GPImisfoldII (PAS_chr3_0053_ERAD5B)
   PAS_chr3_0053_OG_M1_M9_misf_G3 -> PAS_chr3_0053_OG_M1_M9_misf_G4  (endoplasmic reticulum)

12907. PAS_chr3_0053_OG_M1_M9_Survaliancecplx formation of misfoled protein_Yos9p_Hrd3p_Hrd1p_Usa1p_Der1p (PAS_chr3_0053_ERADL_sec_Ubc6p_Ubc7p_Yos9p_Hrd1p_Hrd3p_Der1p_Usa1p_complex)
   PAS_chr3_0053_OG_M1_M9_misf_G4 -> PAS_chr3_0053_OG_M1_M9_misf_G5  (endoplasmic reticulum)

12908. PAS chr3 0053 OG M1 M9 cycle accumulation (PAS_chr3_0053_cycle_accumulation)
   PAS_chr3_0053_OG_M1_M9_misf -> PAS_chr3_0053_OG_M1_M9_misf2  (endoplasmic reticulum)

12909. PAS chr3 0053 OG M1 M9 cycle accumulation sec acc kar2p complex (PAS_chr3_0053_cycle_accumulation_sec_acc_Kar2p_complex)
   80 ATP + 80 H2O + PAS_chr3_0053_OG_M1_M9_misf2 -> 80 ADP + 80 Phosphate + 80 H+ + PAS_chr3_0053_OG_M1_M9_misfolding_acc  (endoplasmic reticulum)

12910. PAS_chr3_0062 folding into c (PAS_chr3_0062_folding_c)
   PAS_chr3_0062_peptide -> PAS_chr3_0062_folding  (cytoplasm)

12911. PAS_chr3_0062 Misfolding (PAS_chr3_0062_misfold_c)
   PAS_chr3_0062_folding -> PAS_chr3_0062_misfolding  (cytoplasm)

12912. PAS_chr3_0062 Misfolding (PAS_chr3_0062_degradation_misfolding_c)
   PAS_chr3_0062_misfolding -> PAS_chr3_0062_subunit  (cytoplasm)

12913. r_PAS_chr3_0062_subunit_degradation
   416 H2O + 416 ATP + PAS_chr3_0062_subunit -> 416 H+ + 416 Phosphate + 5 L-Glutamine + 15 L-Glutamate + 416 ADP + 9 L-Methionine + 20 L-Serine + 34 L-Alanine + 25 L-Aspartate + 16 Glycine + 19 L-Asparagine + 19 L-Arginine + 8 L-Phenylalanine + 18 L-Lysine + 5 L-Tyrosine + 19 L-Threonine + 6 L-Cysteine + 29 L-Leucine + 6 L-Histidine + 24 L-Valine + 10 L-Proline + 34 L-Isoleucine  (cytoplasm)

12914. PAS_chr3_0072_Post_translation_PSTA_sec_RAC_complex
   PAS_chr3_0072_peptide -> PAS_chr3_0072_translocate_1  (cytoplasm)

12915. PAS_chr3_0072_Post_translation_PSTA_sec_Ssa1_Ydj1_Snl1_complex
   H2O + ATP + PAS_chr3_0072_translocate_1 -> H+ + Phosphate + ADP + PAS_chr3_0072_translocate_2  (cytoplasm)

12916. PAS_chr3_0072_Post_translation_PSTA_sec_SEC61SEC63C_complex
   PAS_chr3_0072_translocate_2 -> PAS_chr3_0072_translocate_3  (cytoplasm)

12917. PAS_chr3_0073_Post_translation_PSTA_sec_RAC_complex
   PAS_chr3_0073_peptide -> PAS_chr3_0073_translocate_1  (cytoplasm)

12918. PAS_chr3_0073_Post_translation_PSTA_sec_Ssa1_Ydj1_Snl1_complex
   H2O + ATP + PAS_chr3_0073_translocate_1 -> H+ + Phosphate + ADP + PAS_chr3_0073_translocate_2  (cytoplasm)

12919. PAS_chr3_0073_Post_translation_PSTA_sec_SEC61SEC63C_complex
   PAS_chr3_0073_translocate_2 -> PAS_chr3_0073_translocate_3  (cytoplasm)

12920. PAS_chr3_0073_OG_EROG_Pmt2p_Pmt5p_Pmt1p_Pmt6p_Pmt4p_complex ER O-glycosylation (PAS_chr3_0073_OG_EROG_sec_Pmt2p_Pmt5p_Pmt1p_Pmt6p_Pmt4p_complex)
   Dolichyl phosphate D-mannose + PAS_chr3_0073 -> Dolichyl phosphate + PAS_chr3_0073_OG_M1  (endoplasmic reticulum)

12921. PAS chr3 0073 OG M1 ERAD misfold sec Kar2p complex (PAS_chr3_0073_misfold_ERAD_sec_Kar2p_complex)
   18 ATP + 18 H2O + PAS_chr3_0073_OG_M1 -> 18 ADP + 18 Phosphate + 18 H+ + PAS_chr3_0073_OG_M1_misf  (endoplasmic reticulum)

12922. PAS chr3 0073 OG M1 ERAD2B (PAS_chr3_0073_ERAD2B)
   PAS_chr3_0073_OG_M1_misf -> PAS_chr3_0073_OG_M1_misf_G1  (endoplasmic reticulum)

12923. PAS_chr3_0073_OG_M1_ER no real function3 (PAS_chr3_0073_ERAD3B)
   PAS_chr3_0073_OG_M1_misf_G1 -> PAS_chr3_0073_OG_M1_misf_G2  (endoplasmic reticulum)

12924. PAS_chr3_0073_OG_M1_ER no real function4 (PAS_chr3_0073_ERAD4B)
   PAS_chr3_0073_OG_M1_misf_G2 -> PAS_chr3_0073_OG_M1_misf_G3  (endoplasmic reticulum)

12925. PAS chr3 0073 OG M1 GPImisfoldII (PAS_chr3_0073_ERAD5B)
   PAS_chr3_0073_OG_M1_misf_G3 -> PAS_chr3_0073_OG_M1_misf_G4  (endoplasmic reticulum)

12926. PAS chr3 0073 OG M1 sec Ubc6p Ubc7p Hrd1p Hrd3p Der1p complex (PAS_chr3_0073_ERADM_sec_Ubc6p_Ubc7p_Hrd1p_Hrd3p_Der1p_complex)
   PAS_chr3_0073_OG_M1_misf_G4 -> PAS_chr3_0073_OG_M1_misf_G5  (endoplasmic reticulum)

12927. PAS chr3 0073 OG M1 ERADM2 sec Ubc6p Ubc7p Doa10p complex (PAS_chr3_0073_ERADM2_sec_Ubc6p_Ubc7p_Doa10p_complex)
   PAS_chr3_0073_OG_M1_misf_G4 -> PAS_chr3_0073_OG_M1_misf_G5  (endoplasmic reticulum)

12928. PAS chr3 0073 OG M1 cycle accumulation (PAS_chr3_0073_cycle_accumulation)
   PAS_chr3_0073_OG_M1_misf -> PAS_chr3_0073_OG_M1_misf2  (endoplasmic reticulum)

12929. PAS chr3 0073 OG M1 cycle accumulation sec acc kar2p complex (PAS_chr3_0073_cycle_accumulation_sec_acc_Kar2p_complex)
   180 ATP + 180 H2O + PAS_chr3_0073_OG_M1_misf2 -> 180 ADP + 180 Phosphate + 180 H+ + PAS_chr3_0073_OG_M1_misfolding_acc  (endoplasmic reticulum)

12930. PAS_chr3_0073_OG_M1_COPII_TransM_ERGL1B_sec_Sec12p_Sar1p_Sec23p_Sec24p_Bet1p_Bos1p_complex Pre budding complex forming for soluble proteins (PAS_chr3_0073_COPII_TransM_ERGL1B_sec_Sec12p_Sar1p_Sec23p_Sec24p_Bet1p_Bos1p_complex)
   H2O + GTP + PAS_chr3_0073_OG_M1 -> Phosphate + H+ + GDP + PAS_chr3_0073_OG_M1_COP_coated  (endoplasmic reticulum)

12931. PAS_chr3_0073_OG_M1_COPII_TransM_ERGL1B_sec_Sec12p_Sar1p_Shl23p_Lst1p_Bet1p_Bos1p_complex Pre budding complex forming for soluble proteins (PAS_chr3_0073_COPII_TransM_ERGL1B_sec_Sec12p_Sar1p_Shl23p_Lst1p_Bet1p_Bos1p_complex)
   H2O + GTP + PAS_chr3_0073_OG_M1 -> Phosphate + H+ + GDP + PAS_chr3_0073_OG_M1_COP_coated  (endoplasmic reticulum)

12932. PAS_chr3_0082 folding into c (PAS_chr3_0082_folding_c)
   PAS_chr3_0082_peptide -> PAS_chr3_0082_folding  (cytoplasm)

12933. PAS_chr3_0082 Misfolding (PAS_chr3_0082_misfold_c)
   PAS_chr3_0082_folding -> PAS_chr3_0082_misfolding  (cytoplasm)

12934. PAS_chr3_0082 Misfolding (PAS_chr3_0082_degradation_misfolding_c)
   PAS_chr3_0082_misfolding -> PAS_chr3_0082_subunit  (cytoplasm)

12935. r_PAS_chr3_0082_subunit_degradation
   566 H2O + 566 ATP + PAS_chr3_0082_subunit -> 566 H+ + 566 Phosphate + 11 L-Glutamine + 26 L-Glutamate + 566 ADP + 4 L-Methionine + 29 L-Serine + 56 L-Alanine + 29 L-Aspartate + 38 Glycine + 19 L-Asparagine + 12 L-Arginine + 5 L-Tryptophan + 13 L-Phenylalanine + 34 L-Lysine + 14 L-Tyrosine + 21 L-Threonine + 37 L-Leucine + 7 L-Histidine + 31 L-Valine + 19 L-Proline + 32 L-Isoleucine  (cytoplasm)

12936. PAS_chr3_0085 folding into c (PAS_chr3_0085_folding_c)
   PAS_chr3_0085_peptide -> PAS_chr3_0085_folding  (cytoplasm)

12937. PAS_chr3_0085 Misfolding (PAS_chr3_0085_misfold_c)
   PAS_chr3_0085_folding -> PAS_chr3_0085_misfolding  (cytoplasm)

12938. PAS_chr3_0085 Misfolding (PAS_chr3_0085_degradation_misfolding_c)
   PAS_chr3_0085_misfolding -> PAS_chr3_0085_subunit  (cytoplasm)

12939. r_PAS_chr3_0085_subunit_degradation
   731 H2O + 731 ATP + PAS_chr3_0085_subunit -> 731 H+ + 731 Phosphate + 14 L-Glutamine + 42 L-Glutamate + 731 ADP + 18 L-Methionine + 37 L-Serine + 51 L-Alanine + 25 L-Aspartate + 42 Glycine + 22 L-Asparagine + 22 L-Arginine + L-Tryptophan + 18 L-Phenylalanine + 38 L-Lysine + 15 L-Tyrosine + 33 L-Threonine + 5 L-Cysteine + 53 L-Leucine + 17 L-Histidine + 43 L-Valine + 25 L-Proline + 43 L-Isoleucine  (cytoplasm)

12940. PAS_chr3_0095 folding into c (PAS_chr3_0095_folding_c)
   PAS_chr3_0095_peptide -> PAS_chr3_0095_folding  (cytoplasm)

12941. PAS_chr3_0095 Misfolding (PAS_chr3_0095_misfold_c)
   PAS_chr3_0095_folding -> PAS_chr3_0095_misfolding  (cytoplasm)

12942. PAS_chr3_0095 Misfolding (PAS_chr3_0095_degradation_misfolding_c)
   PAS_chr3_0095_misfolding -> PAS_chr3_0095_subunit  (cytoplasm)

12943. r_PAS_chr3_0095_subunit_degradation
   787 H2O + 787 ATP + PAS_chr3_0095_subunit -> 787 H+ + 787 Phosphate + 25 L-Glutamine + 34 L-Glutamate + 787 ADP + 18 L-Methionine + 48 L-Serine + 32 L-Alanine + 34 L-Aspartate + 41 Glycine + 38 L-Asparagine + 18 L-Arginine + 5 L-Tryptophan + 28 L-Phenylalanine + 29 L-Lysine + 27 L-Tyrosine + 33 L-Threonine + 6 L-Cysteine + 54 L-Leucine + 19 L-Histidine + 45 L-Valine + 25 L-Proline + 48 L-Isoleucine  (cytoplasm)

12944. PAS_chr3_0099_Post_translation_PSTA_sec_RAC_complex
   PAS_chr3_0099_peptide -> PAS_chr3_0099_translocate_1  (cytoplasm)

12945. PAS_chr3_0099_Post_translation_PSTA_sec_Ssa1_Ydj1_Snl1_complex
   H2O + ATP + PAS_chr3_0099_translocate_1 -> H+ + Phosphate + ADP + PAS_chr3_0099_translocate_2  (cytoplasm)

12946. PAS_chr3_0099_Post_translation_PSTA_sec_SEC61SEC63C_complex
   PAS_chr3_0099_translocate_2 -> PAS_chr3_0099_translocate_3  (cytoplasm)

12947. PAS_chr3_0099_OG_EROG_Pmt2p_Pmt5p_Pmt1p_Pmt6p_Pmt4p_complex ER O-glycosylation (PAS_chr3_0099_OG_EROG_sec_Pmt2p_Pmt5p_Pmt1p_Pmt6p_Pmt4p_complex)
   2 Dolichyl phosphate D-mannose + PAS_chr3_0099 -> 2 Dolichyl phosphate + PAS_chr3_0099_OG_M1  (endoplasmic reticulum)

12948. PAS chr3 0099 OG M1 ERAD misfold sec Kar2p complex (PAS_chr3_0099_misfold_ERAD_sec_Kar2p_complex)
   10 ATP + 10 H2O + PAS_chr3_0099_OG_M1 -> 10 ADP + 10 Phosphate + 10 H+ + PAS_chr3_0099_OG_M1_misf  (endoplasmic reticulum)

12949. PAS chr3 0099 OG M1 ERAD2B (PAS_chr3_0099_ERAD2B)
   PAS_chr3_0099_OG_M1_misf -> PAS_chr3_0099_OG_M1_misf_G1  (endoplasmic reticulum)

12950. PAS_chr3_0099_OG_M1_ER no real function3 (PAS_chr3_0099_ERAD3B)
   PAS_chr3_0099_OG_M1_misf_G1 -> PAS_chr3_0099_OG_M1_misf_G2  (endoplasmic reticulum)

12951. PAS_chr3_0099_OG_M1_ER no real function4 (PAS_chr3_0099_ERAD4B)
   PAS_chr3_0099_OG_M1_misf_G2 -> PAS_chr3_0099_OG_M1_misf_G3  (endoplasmic reticulum)

12952. PAS chr3 0099 OG M1 GPImisfoldII (PAS_chr3_0099_ERAD5B)
   PAS_chr3_0099_OG_M1_misf_G3 -> PAS_chr3_0099_OG_M1_misf_G4  (endoplasmic reticulum)

12953. PAS_chr3_0099_OG_M1_Survaliancecplx formation of misfoled protein_Yos9p_Hrd3p_Hrd1p_Usa1p_Der1p (PAS_chr3_0099_ERADL_sec_Ubc6p_Ubc7p_Yos9p_Hrd1p_Hrd3p_Der1p_Usa1p_complex)
   PAS_chr3_0099_OG_M1_misf_G4 -> PAS_chr3_0099_OG_M1_misf_G5  (endoplasmic reticulum)

12954. PAS chr3 0099 OG M1 cycle accumulation (PAS_chr3_0099_cycle_accumulation)
   PAS_chr3_0099_OG_M1_misf -> PAS_chr3_0099_OG_M1_misf2  (endoplasmic reticulum)

12955. PAS chr3 0099 OG M1 cycle accumulation sec acc kar2p complex (PAS_chr3_0099_cycle_accumulation_sec_acc_Kar2p_complex)
   100 ATP + 100 H2O + PAS_chr3_0099_OG_M1_misf2 -> 100 ADP + 100 Phosphate + 100 H+ + PAS_chr3_0099_OG_M1_misfolding_acc  (endoplasmic reticulum)

12956. PAS_chr3_0099_OG_M1_COPII_TransM_ERGL1B_sec_Sec12p_Sar1p_Sec23p_Sec24p_Bet1p_Bos1p_complex Pre budding complex forming for soluble proteins (PAS_chr3_0099_COPII_TransM_ERGL1B_sec_Sec12p_Sar1p_Sec23p_Sec24p_Bet1p_Bos1p_complex)
   H2O + GTP + PAS_chr3_0099_OG_M1 -> Phosphate + H+ + GDP + PAS_chr3_0099_OG_M1_COP_coated  (endoplasmic reticulum)

12957. PAS_chr3_0099_OG_M1_COPII_TransM_ERGL1B_sec_Sec12p_Sar1p_Shl23p_Lst1p_Bet1p_Bos1p_complex Pre budding complex forming for soluble proteins (PAS_chr3_0099_COPII_TransM_ERGL1B_sec_Sec12p_Sar1p_Shl23p_Lst1p_Bet1p_Bos1p_complex)
   H2O + GTP + PAS_chr3_0099_OG_M1 -> Phosphate + H+ + GDP + PAS_chr3_0099_OG_M1_COP_coated  (endoplasmic reticulum)

12958. PAS_chr3_0107_Post_translation_PSTA_sec_RAC_complex
   PAS_chr3_0107_peptide -> PAS_chr3_0107_translocate_1  (cytoplasm)

12959. PAS_chr3_0107_Post_translation_PSTA_sec_Ssa1_Ydj1_Snl1_complex
   H2O + ATP + PAS_chr3_0107_translocate_1 -> H+ + Phosphate + ADP + PAS_chr3_0107_translocate_2  (cytoplasm)

12960. PAS_chr3_0107_Post_translation_PSTA_sec_SEC61SEC63C_complex
   PAS_chr3_0107_translocate_2 -> PAS_chr3_0107_translocate_3  (cytoplasm)

12961. PAS_chr3_0107_OG_EROG_Pmt2p_Pmt5p_Pmt1p_Pmt6p_Pmt4p_complex ER O-glycosylation (PAS_chr3_0107_OG_EROG_sec_Pmt2p_Pmt5p_Pmt1p_Pmt6p_Pmt4p_complex)
   Dolichyl phosphate D-mannose + PAS_chr3_0107 -> Dolichyl phosphate + PAS_chr3_0107_OG_M1  (endoplasmic reticulum)

12962. PAS chr3 0107 OG M1 ERAD misfold sec Kar2p complex (PAS_chr3_0107_misfold_ERAD_sec_Kar2p_complex)
   12 ATP + 12 H2O + PAS_chr3_0107_OG_M1 -> 12 ADP + 12 Phosphate + 12 H+ + PAS_chr3_0107_OG_M1_misf  (endoplasmic reticulum)

12963. PAS chr3 0107 OG M1 ERAD2B (PAS_chr3_0107_ERAD2B)
   PAS_chr3_0107_OG_M1_misf -> PAS_chr3_0107_OG_M1_misf_G1  (endoplasmic reticulum)

12964. PAS_chr3_0107_OG_M1_ER no real function3 (PAS_chr3_0107_ERAD3B)
   PAS_chr3_0107_OG_M1_misf_G1 -> PAS_chr3_0107_OG_M1_misf_G2  (endoplasmic reticulum)

12965. PAS_chr3_0107_OG_M1_ER no real function4 (PAS_chr3_0107_ERAD4B)
   PAS_chr3_0107_OG_M1_misf_G2 -> PAS_chr3_0107_OG_M1_misf_G3  (endoplasmic reticulum)

12966. PAS chr3 0107 OG M1 GPImisfoldII (PAS_chr3_0107_ERAD5B)
   PAS_chr3_0107_OG_M1_misf_G3 -> PAS_chr3_0107_OG_M1_misf_G4  (endoplasmic reticulum)

12967. PAS chr3 0107 OG M1 sec Ubc6p Ubc7p Hrd1p Hrd3p Der1p complex (PAS_chr3_0107_ERADM_sec_Ubc6p_Ubc7p_Hrd1p_Hrd3p_Der1p_complex)
   PAS_chr3_0107_OG_M1_misf_G4 -> PAS_chr3_0107_OG_M1_misf_G5  (endoplasmic reticulum)

12968. PAS chr3 0107 OG M1 ERADM2 sec Ubc6p Ubc7p Doa10p complex (PAS_chr3_0107_ERADM2_sec_Ubc6p_Ubc7p_Doa10p_complex)
   PAS_chr3_0107_OG_M1_misf_G4 -> PAS_chr3_0107_OG_M1_misf_G5  (endoplasmic reticulum)

12969. PAS chr3 0107 OG M1 cycle accumulation (PAS_chr3_0107_cycle_accumulation)
   PAS_chr3_0107_OG_M1_misf -> PAS_chr3_0107_OG_M1_misf2  (endoplasmic reticulum)

12970. PAS chr3 0107 OG M1 cycle accumulation sec acc kar2p complex (PAS_chr3_0107_cycle_accumulation_sec_acc_Kar2p_complex)
   120 ATP + 120 H2O + PAS_chr3_0107_OG_M1_misf2 -> 120 ADP + 120 Phosphate + 120 H+ + PAS_chr3_0107_OG_M1_misfolding_acc  (endoplasmic reticulum)

12971. PAS_chr3_0107_OG_M1_COPII_TransM_ERGL1B_sec_Sec12p_Sar1p_Sec23p_Sec24p_Bet1p_Bos1p_complex Pre budding complex forming for soluble proteins (PAS_chr3_0107_COPII_TransM_ERGL1B_sec_Sec12p_Sar1p_Sec23p_Sec24p_Bet1p_Bos1p_complex)
   H2O + GTP + PAS_chr3_0107_OG_M1 -> Phosphate + H+ + GDP + PAS_chr3_0107_OG_M1_COP_coated  (endoplasmic reticulum)

12972. PAS_chr3_0107_OG_M1_COPII_TransM_ERGL1B_sec_Sec12p_Sar1p_Shl23p_Lst1p_Bet1p_Bos1p_complex Pre budding complex forming for soluble proteins (PAS_chr3_0107_COPII_TransM_ERGL1B_sec_Sec12p_Sar1p_Shl23p_Lst1p_Bet1p_Bos1p_complex)
   H2O + GTP + PAS_chr3_0107_OG_M1 -> Phosphate + H+ + GDP + PAS_chr3_0107_OG_M1_COP_coated  (endoplasmic reticulum)

12973. PAS_chr3_0124_Post_translation_PSTA_sec_RAC_complex
   PAS_chr3_0124_peptide -> PAS_chr3_0124_translocate_1  (cytoplasm)

12974. PAS_chr3_0124_Post_translation_PSTA_sec_Ssa1_Ydj1_Snl1_complex
   H2O + ATP + PAS_chr3_0124_translocate_1 -> H+ + Phosphate + ADP + PAS_chr3_0124_translocate_2  (cytoplasm)

12975. PAS_chr3_0124_Post_translation_PSTA_sec_SEC61SEC63C_complex
   PAS_chr3_0124_translocate_2 -> PAS_chr3_0124_translocate_3  (cytoplasm)

12976. PAS_chr3_0124_OG_EROG_Pmt2p_Pmt5p_Pmt1p_Pmt6p_Pmt4p_complex ER O-glycosylation (PAS_chr3_0124_OG_EROG_sec_Pmt2p_Pmt5p_Pmt1p_Pmt6p_Pmt4p_complex)
   Dolichyl phosphate D-mannose + PAS_chr3_0124 -> Dolichyl phosphate + PAS_chr3_0124_OG_M1  (endoplasmic reticulum)

12977. PAS_chr3_0124_OG_M1_ERNG_NG_OSTC_complex ER N-glycosylation (PAS_chr3_0124_ERNG_NG_sec_OSTC_complex)
   2 (Glc)3(GlcNAc)2(Man)9(PP-Dol)1 + PAS_chr3_0124_OG_M1 -> 2 Dolichyl phosphate + PAS_chr3_0124_OG_M1_G3M9  (endoplasmic reticulum)

12978. PAS_chr3_0124_OG_M1_ERNG_FLI_NG_Cwh41p_complex ER Glycan trimming I (PAS_chr3_0124_ERNG_FLI_NG_sec_Cwh41p_complex)
   2 H2O + PAS_chr3_0124_OG_M1_G3M9 -> 2 D-Glucose + PAS_chr3_0124_OG_M1_G2M9  (endoplasmic reticulum)

12979. PAS_chr3_0124_OG_M1_ERNG_FLII_NG_Rot2p_complex ER Glycan trimming II (PAS_chr3_0124_ERNG_FLII_NG_sec_Rot2p_complex)
   2 H2O + PAS_chr3_0124_OG_M1_G2M9 -> 2 D-Glucose + PAS_chr3_0124_OG_M1_G1M9  (endoplasmic reticulum)

12980. PAS_chr3_0124_OG_M1_ERNG_FLIII_NG_Rot2p_complex ER Glycan trimming III (PAS_chr3_0124_ERNG_FLIII_NG_sec_Rot2p_complex)
   2 H2O + PAS_chr3_0124_OG_M1_G1M9 -> 2 D-Glucose + PAS_chr3_0124_OG_M1_M9  (endoplasmic reticulum)

12981. PAS_chr3_0124_OG_M1_ERNG_FLIV_NG_Mns1p_complex ER demanosylation I (PAS_chr3_0124_ERNG_FLIV_NG_sec_Mns1p_complex)
   2 H2O + PAS_chr3_0124_OG_M1_M9 -> 2 D-Mannose + PAS_chr3_0124_OG_M1_M8  (endoplasmic reticulum)

12982. PAS_chr3_0124_OG_M1_M8_COPII_TransM_ERGL1B_sec_Sec12p_Sar1p_Sec23p_Sec24p_Bet1p_Bos1p_complex Pre budding complex forming for soluble proteins (PAS_chr3_0124_COPII_TransM_ERGL1B_sec_Sec12p_Sar1p_Sec23p_Sec24p_Bet1p_Bos1p_complex)
   H2O + GTP + PAS_chr3_0124_OG_M1_M8 -> Phosphate + H+ + GDP + PAS_chr3_0124_OG_M1_M8_COP_coated  (endoplasmic reticulum)

12983. PAS_chr3_0124_OG_M1_M8_COPII_TransM_ERGL1B_sec_Sec12p_Sar1p_Shl23p_Lst1p_Bet1p_Bos1p_complex Pre budding complex forming for soluble proteins (PAS_chr3_0124_COPII_TransM_ERGL1B_sec_Sec12p_Sar1p_Shl23p_Lst1p_Bet1p_Bos1p_complex)
   H2O + GTP + PAS_chr3_0124_OG_M1_M8 -> Phosphate + H+ + GDP + PAS_chr3_0124_OG_M1_M8_COP_coated  (endoplasmic reticulum)

12984. PAS chr3 0124 OG M1 M9 ERAD misfold sec Kar2p complex (PAS_chr3_0124_misfold_ERAD_sec_Kar2p_complex)
   12 ATP + 12 H2O + PAS_chr3_0124_OG_M1_M9 -> 12 ADP + 12 Phosphate + 12 H+ + PAS_chr3_0124_OG_M1_M9_misf  (endoplasmic reticulum)

12985. PAS chr3 0124 OG M1 M9 ERAD2B (PAS_chr3_0124_ERAD2B)
   PAS_chr3_0124_OG_M1_M9_misf -> PAS_chr3_0124_OG_M1_M9_misf_G1  (endoplasmic reticulum)

12986. PAS_chr3_0124_OG_M1_M9_ER demanosylation_s_ERAD3A_sec_Mns1p_complex (PAS_chr3_0124_ERAD3A_sec_Mns1p_complex)
   2 H2O + PAS_chr3_0124_OG_M1_M9_misf_G1 -> 2 D-Mannose + PAS_chr3_0124_OG_M1_M9_misf_G2  (endoplasmic reticulum)

12987. PAS_chr3_0124_OG_M1_M9_ERNG_FL_NG_Htm1p_Pdi1P complex ER demanosylation (PAS_chr3_0124_ERAD4A_sec_Mnl1p_Pdi1p_complex)
   2 H2O + PAS_chr3_0124_OG_M1_M9_misf_G2 -> 2 D-Mannose + PAS_chr3_0124_OG_M1_M9_misf_G3  (endoplasmic reticulum)

12988. PAS chr3 0124 OG M1 M9 GPImisfoldII (PAS_chr3_0124_ERAD5B)
   PAS_chr3_0124_OG_M1_M9_misf_G3 -> PAS_chr3_0124_OG_M1_M9_misf_G4  (endoplasmic reticulum)

12989. PAS chr3 0124 OG M1 M9 sec Ubc6p Ubc7p Hrd1p Hrd3p Der1p complex (PAS_chr3_0124_ERADM_sec_Ubc6p_Ubc7p_Hrd1p_Hrd3p_Der1p_complex)
   PAS_chr3_0124_OG_M1_M9_misf_G4 -> PAS_chr3_0124_OG_M1_M9_misf_G5  (endoplasmic reticulum)

12990. PAS chr3 0124 OG M1 M9 ERADM2 sec Ubc6p Ubc7p Doa10p complex (PAS_chr3_0124_ERADM2_sec_Ubc6p_Ubc7p_Doa10p_complex)
   PAS_chr3_0124_OG_M1_M9_misf_G4 -> PAS_chr3_0124_OG_M1_M9_misf_G5  (endoplasmic reticulum)

12991. PAS chr3 0124 OG M1 M9 cycle accumulation (PAS_chr3_0124_cycle_accumulation)
   PAS_chr3_0124_OG_M1_M9_misf -> PAS_chr3_0124_OG_M1_M9_misf2  (endoplasmic reticulum)

12992. PAS chr3 0124 OG M1 M9 cycle accumulation sec acc kar2p complex (PAS_chr3_0124_cycle_accumulation_sec_acc_Kar2p_complex)
   120 ATP + 120 H2O + PAS_chr3_0124_OG_M1_M9_misf2 -> 120 ADP + 120 Phosphate + 120 H+ + PAS_chr3_0124_OG_M1_M9_misfolding_acc  (endoplasmic reticulum)

12993. PAS_chr3_0144 folding into c (PAS_chr3_0144_folding_c)
   PAS_chr3_0144_peptide -> PAS_chr3_0144_folding  (cytoplasm)

12994. PAS_chr3_0144 Misfolding (PAS_chr3_0144_misfold_c)
   PAS_chr3_0144_folding -> PAS_chr3_0144_misfolding  (cytoplasm)

12995. PAS_chr3_0144 Misfolding (PAS_chr3_0144_degradation_misfolding_c)
   PAS_chr3_0144_misfolding -> PAS_chr3_0144_subunit  (cytoplasm)

12996. r_PAS_chr3_0144_subunit_degradation
   765 H2O + 765 ATP + PAS_chr3_0144_subunit -> 765 H+ + 765 Phosphate + 26 L-Glutamine + 40 L-Glutamate + 765 ADP + 13 L-Methionine + 31 L-Serine + 43 L-Alanine + 36 L-Aspartate + 29 Glycine + 32 L-Asparagine + 26 L-Arginine + 4 L-Tryptophan + 27 L-Phenylalanine + 39 L-Lysine + 17 L-Tyrosine + 41 L-Threonine + 9 L-Cysteine + 59 L-Leucine + 8 L-Histidine + 35 L-Valine + 32 L-Proline + 43 L-Isoleucine  (cytoplasm)

12997. PAS_chr3_0156 folding into c (PAS_chr3_0156_folding_c)
   PAS_chr3_0156_peptide -> PAS_chr3_0156_folding  (cytoplasm)

12998. PAS_chr3_0156 Misfolding (PAS_chr3_0156_misfold_c)
   PAS_chr3_0156_folding -> PAS_chr3_0156_misfolding  (cytoplasm)

12999. PAS_chr3_0156 Misfolding (PAS_chr3_0156_degradation_misfolding_c)
   PAS_chr3_0156_misfolding -> PAS_chr3_0156_subunit  (cytoplasm)

13000. r_PAS_chr3_0156_subunit_degradation
   315 H2O + 315 ATP + PAS_chr3_0156_subunit -> 315 H+ + 315 Phosphate + 7 L-Glutamine + 12 L-Glutamate + 315 ADP + 5 L-Methionine + 17 L-Serine + 16 L-Alanine + 13 L-Aspartate + 17 Glycine + 7 L-Asparagine + 11 L-Arginine + 3 L-Tryptophan + 7 L-Phenylalanine + 15 L-Lysine + 4 L-Tyrosine + 13 L-Threonine + 2 L-Cysteine + 29 L-Leucine + 6 L-Histidine + 23 L-Valine + 15 L-Proline + 22 L-Isoleucine  (cytoplasm)

13001. PAS_chr3_0165 folding into c (PAS_chr3_0165_folding_c)
   PAS_chr3_0165_peptide -> PAS_chr3_0165_folding  (cytoplasm)

13002. PAS_chr3_0165 Misfolding (PAS_chr3_0165_misfold_c)
   PAS_chr3_0165_folding -> PAS_chr3_0165_misfolding  (cytoplasm)

13003. PAS_chr3_0165 Misfolding (PAS_chr3_0165_degradation_misfolding_c)
   PAS_chr3_0165_misfolding -> PAS_chr3_0165_subunit  (cytoplasm)

13004. r_PAS_chr3_0165_subunit_degradation
   529 H2O + 529 ATP + PAS_chr3_0165_subunit -> 529 H+ + 529 Phosphate + 21 L-Glutamine + 22 L-Glutamate + 529 ADP + 10 L-Methionine + 29 L-Serine + 24 L-Alanine + 36 L-Aspartate + 22 Glycine + 7 L-Asparagine + 13 L-Arginine + 2 L-Tryptophan + 34 L-Phenylalanine + 37 L-Lysine + 11 L-Tyrosine + 27 L-Threonine + 3 L-Cysteine + 28 L-Leucine + 11 L-Histidine + 24 L-Valine + 21 L-Proline + 26 L-Isoleucine  (cytoplasm)

13005. PAS_chr3_0166 folding into c (PAS_chr3_0166_folding_c)
   PAS_chr3_0166_peptide -> PAS_chr3_0166_folding  (cytoplasm)

13006. PAS_chr3_0166 Misfolding (PAS_chr3_0166_misfold_c)
   PAS_chr3_0166_folding -> PAS_chr3_0166_misfolding  (cytoplasm)

13007. PAS_chr3_0166 Misfolding (PAS_chr3_0166_degradation_misfolding_c)
   PAS_chr3_0166_misfolding -> PAS_chr3_0166_subunit  (cytoplasm)